One subsystem of filtered-Reactions.tbl (DriesClose/Validation-PaRMMoSaHN), a genome-scale metabolic model of an organism or community that the file does not name: 15 reactions and 1 gene.

1. NAD+ phosphohydrolase, EC 3.6.1.23, 3.6.1.9, 3.6.1.19
   H2O + NAD => 2 H+ + AMP + Nicotinamide ribonucleotide  (cytosol)
   Genes: MAHDIM_01495

2. FAD nucleotidohydrolase, EC 3.6.1.23, 3.6.1.9, 3.6.1.19
   H2O + FAD => 2 H+ + AMP + FMN  (cytosol)
   Genes: MAHDIM_01495

3. UDP-glucose glucophosphohydrolase, EC 3.6.1.23, 3.6.1.9, 3.6.1.19
   H2O + UDP-glucose => 2 H+ + UMP + Glucose-1-phosphate  (cytosol)
   Genes: MAHDIM_01495

4. GTP diphosphohydrolase (diphosphate-forming), EC 3.6.1.23, 3.6.1.9, 3.6.1.19
   H2O + GTP => PPi + 2 H+ + GMP  (cytosol)
   Genes: MAHDIM_01495

5. 3'-phosphoadenylyl-sulfate sulfohydrolase, EC 3.6.1.23, 3.6.1.9, 3.6.1.19
   H2O + 3-phosphoadenylylsulfate => 2 H+ + Adenosine 3-5-bisphosphate + Sulfate  (cytosol)
   Genes: MAHDIM_01495

6. Uridine triphosphate pyrophosphohydrolase, EC 3.6.1.23, 3.6.1.9, 3.6.1.19
   H2O + UTP => PPi + 2 H+ + UMP  (cytosol)
   Genes: MAHDIM_01495

7. Inosine 5'-triphosphate pyrophosphohydrolase, EC 3.6.1.23, 3.6.1.9, 3.6.1.19
   H2O + ITP => PPi + 2 H+ + IMP  (cytosol)
   Genes: MAHDIM_01495

8. 2'-Deoxyguanosine 5'-triphosphate diphosphohydrolase, EC 3.6.1.23, 3.6.1.9, 3.6.1.19
   H2O + dGTP => PPi + 2 H+ + dGMP  (cytosol)
   Genes: MAHDIM_01495

9. dUTP nucleotidohydrolase, EC 3.6.1.23, 3.6.1.9, 3.6.1.19
   H2O + dUTP => PPi + 2 H+ + dUMP  (cytosol)
   Genes: MAHDIM_01495

10. XTP pyrophosphohydrolase, EC 3.6.1.23, 3.6.1.9, 3.6.1.19
   H2O + XTP => PPi + 2 H+ + XMP  (cytosol)
   Genes: MAHDIM_01495

11. Deamino-NAD+ nucleotidohydrolase, EC 3.6.1.23, 3.6.1.9, 3.6.1.19
   H2O + Deamido-NAD => 2 H+ + AMP + Nicotinate ribonucleotide  (cytosol)
   Genes: MAHDIM_01495

12. Dephospho-CoA nucleotidohydrolase, EC 3.6.1.23, 3.6.1.9, 3.6.1.19
   H2O + Dephospho-CoA => 2 H+ + AMP + Phosphopantetheine  (cytosol)
   Genes: MAHDIM_01495

13. 2'-Deoxyinosine-5'-triphosphate pyrophosphohydrolase, EC 3.6.1.23, 3.6.1.9, 3.6.1.19
   H2O + dITP => PPi + 2 H+ + dIMP  (cytosol)
   Genes: MAHDIM_01495

14. Dinucleotide nucleotidohydrolase, EC 3.6.1.23, 3.6.1.9, 3.6.1.19
   H2O + Dinucleotide => 2 Mononucleotide  (cytosol)
   Genes: MAHDIM_01495

15. inosine triphosphate pyrophosphatase, EC 3.6.1.23, 3.6.1.9, 3.6.1.19
   H2O + 6-Thioinosine-5'-triphosphate => PPi + H+ + 6-Thioinosine 5'-monophosphate  (cytosol)
   Genes: MAHDIM_01495

Subsystem: pyrimidine deoxyribonucleotides dephosphorylation